# Sulfur cycle - Arthrobacter alpinus R3.8
KEGG pathway aaq01320
Organism: Arthrobacter alpinus R3.8 (Prokaryotes > Bacteria > Actinomycetota > Arthrobacter)
Projected from a reference pathway through KEGG orthologs, so not all of it need apply to this organism.
Class: Pathway map

Sulfur is one of the six most common chemical elements CHNOPS that constitute living organisms. This map shows a biogeochemical cycle of sulfur compounds and how different microorganisms are responsible for chemical transformations under different environments including atmospheric, hydrospheric and lithospheric environments. Details of chemical reactions and responsible enzymes are shown in map00920 for Sulfur metabolism. Here chemical transformations are represented by KEGG modules, including sulfur reduction from elemental sulfur to hydrogen sulfide by sulfur-reducing bacteria and archaea, sulfide oxidation from hydrogen sulfide to elemental sulfur by sulfur-oxidizing phototrophs, sulfur oxidataion from thiosulfate to sulfate by sulfur-oxidizing chemotrophs, dissimilatory sulfate reduction by sulfate-reducing bacteria and archaea, and assimilatory sulfate reduction by both prokaryotes and eukaryotes excluding animals.

## Assimilatory sulfate reduction, sulfate => H2S (module M00176, partly present)
1) Sulfate => Adenylyl sulfate. ATP + Sulfate <=> Diphosphate + Adenylyl sulfate (R00529, EC 2.7.7.4). Catalysed by sulfate adenylyltransferase subunit 1: AOC05_02800, AOC05_13490; sulfate adenylyltransferase subunit 2: AOC05_02795, AOC05_13495.
2) Adenylyl sulfate => 3'-Phosphoadenylyl sulfate. Reaction R00509. No gene is listed for this step.
3) 3'-Phosphoadenylyl sulfate => Sulfite. Thioredoxin + 3'-Phosphoadenylyl sulfate <=> Thioredoxin disulfide + Sulfite + Adenosine 3',5'-bisphosphate (R02021, EC 1.8.4.8). Catalysed by phosphoadenosine phosphosulfate reductase: AOC05_13500.
4) Sulfite => Hydrogen sulfide. Hydrogen sulfide + 6 Oxidized ferredoxin + 3 H2O <=> Sulfite + 6 Reduced ferredoxin + 6 H+ (R00859, EC 1.8.7.1). Catalysed by sulfite reductase (ferredoxin): AOC05_13505.

## Further reactions
  Hydrogen sulfide => L-Cysteine. O-Acetyl-L-serine + Hydrogen sulfide <=> L-Cysteine + Acetate (R00897, EC 2.5.1.47). Catalysed by cysteine synthase: AOC05_09115, AOC05_10325.

## Modules complete in this genome
  Cysteine biosynthesis, serine => cysteine (M00021)
